Pathway: Carbon metabolism - Paracoccus aminophilus
KEGG pathway pami01200
Organism: Paracoccus aminophilus (Prokaryotes > Bacteria > Alphaproteobacteria > Paracoccus)
Derived from the reference map by orthology, which does not show that the pathway is active here.
Class: Pathway map

Carbon metabolism is the most basic aspect of life. This map presents an overall view of central carbon metabolism, where the number of carbons is shown for each compound denoted by a circle, excluding a cofactor (CoA, CoM, THF, or THMPT) that is replaced by an asterisk. The map contains carbon utilization pathways of glycolysis (map00010), pentose phosphate pathway (map00030), and citrate cycle (map00020), and six known carbon fixation pathways (map00710 and map00720) as well as some pathways of methane metabolism (map00680). The six carbon fixation pathways are: (1) reductive pentose phosphate cycle (Calvin cycle) in plants and cyanobacteria that perform oxygenic photosynthesis, (2) reductive citrate cycle in photosynthetic green sulfur bacteria and some chemolithoautotrophs, (3) 3-hydroxypropionate bi-cycle in photosynthetic green nonsulfur bacteria, two variants of 4-hydroxybutyrate pathways in Crenarchaeota called (4) hydroxypropionate-hydroxybutyrate cycle and (5) dicarboxylate-hydroxybutyrate cycle, and (6) reductive acetyl-CoA pathway in methanogenic bacteria.

## Ethylmalonyl pathway (module M00373, complete in this genome)
(1) Acetyl-CoA <=> Acetoacetyl-CoA. 2 Acetyl-CoA <=> CoA + Acetoacetyl-CoA (R00238, EC 2.3.1.9). Catalysed by acetyl-CoA C-acetyltransferase: JCM7686_0317, JCM7686_0515, JCM7686_0627, JCM7686_pAMI5p171.
(2) Acetoacetyl-CoA <=> (R)-3-Hydroxybutanoyl-CoA. (R)-3-Hydroxybutanoyl-CoA + NADP+ <=> Acetoacetyl-CoA + NADPH + H+ (R01977, EC 1.1.1.36). Catalysed by acetoacetyl-CoA reductase: JCM7686_0514.
(3) (R)-3-Hydroxybutanoyl-CoA <=> Crotonoyl-CoA. (R)-3-Hydroxybutanoyl-CoA <=> Crotonoyl-CoA + H2O (R03027, EC 4.2.1.55). Catalysed by 3-hydroxybutyryl-CoA dehydratase: JCM7686_1380.
(4) Crotonoyl-CoA => (2S)-Ethylmalonyl-CoA. (2S)-Ethylmalonyl-CoA + NADP+ <=> Crotonoyl-CoA + CO2 + NADPH + H+ (R09291, EC 1.3.1.85). Catalysed by crotonyl-CoA carboxylase/reductase: JCM7686_1036.
(5) (2S)-Ethylmalonyl-CoA <=> (2R)-Ethylmalonyl-CoA (R09979, EC 5.1.99.1). Catalysed by methylmalonyl-CoA/ethylmalonyl-CoA epimerase: JCM7686_2438.
(6) (2R)-Ethylmalonyl-CoA <=> (2S)-Methylsuccinyl-CoA (R09292, EC 5.4.99.63). Catalysed by ethylmalonyl-CoA mutase: JCM7686_1037.
(7) (2S)-Methylsuccinyl-CoA => 2-Methylfumaryl-CoA. (2S)-Methylsuccinyl-CoA + Electron-transferring flavoprotein <=> 2-Methylfumaryl-CoA + Reduced electron-transferring flavoprotein (R09293, EC 1.3.8.12). Catalysed by (2S)-methylsuccinyl-CoA dehydrogenase: JCM7686_0656.
(8) 2-Methylfumaryl-CoA <=> L-erythro-3-Methylmalyl-CoA. L-erythro-3-Methylmalyl-CoA <=> 2-Methylfumaryl-CoA + H2O (R05076, EC 4.2.1.148). Catalysed by 2-methylfumaryl-CoA hydratase: JCM7686_2571.
(9) L-erythro-3-Methylmalyl-CoA <=> Propanoyl-CoA + Glyoxylate. Propanoyl-CoA + Glyoxylate <=> L-erythro-3-Methylmalyl-CoA (R00934, EC 4.1.3.24). Catalysed by malyl-CoA/(S)-citramalyl-CoA lyase: JCM7686_2763, JCM7686_3168.
(10) Glyoxylate <=> L-Malyl-CoA. L-Malyl-CoA <=> Acetyl-CoA + Glyoxylate (R00473, EC 4.1.3.24). Catalysed by malyl-CoA/(S)-citramalyl-CoA lyase: JCM7686_2763, JCM7686_3168.
(11) L-Malyl-CoA => (S)-Malate. L-Malyl-CoA + H2O <=> (S)-Malate + CoA (R10612, EC 3.1.2.30). Catalysed by (3S)-malyl-CoA thioesterase: JCM7686_2574.
(12) From the product of step 9: Propanoyl-CoA => (S)-Methylmalonyl-CoA. ATP + Propanoyl-CoA + HCO3- <=> ADP + Orthophosphate + (S)-Methylmalonyl-CoA (R01859, EC 6.4.1.3). Catalysed by propionyl-CoA carboxylase alpha subunit: JCM7686_1909; propionyl-CoA carboxylase beta subunit: JCM7686_1905; acetyl-CoA/propionyl-CoA/long-chain acyl-CoA carboxylase, biotin carboxylase, biotin carboxyl carrier protein: JCM7686_pAMI4p084.
(13) (S)-Methylmalonyl-CoA => (R)-Methylmalonyl-CoA. (R)-Methylmalonyl-CoA <=> (S)-Methylmalonyl-CoA (R02765, EC 5.1.99.1). Catalysed by methylmalonyl-CoA/ethylmalonyl-CoA epimerase: JCM7686_2438.
(14) (R)-Methylmalonyl-CoA <=> Succinyl-CoA (R00833, EC 5.4.99.2). Catalysed by methylmalonyl-CoA mutase: JCM7686_1912.

## Pentose phosphate pathway (Pentose phosphate cycle) (module M00004, complete in this genome)
(1) beta-D-Glucose 6-phosphate => D-Glucono-1,5-lactone 6-phosphate. beta-D-Glucose 6-phosphate + NADP+ <=> D-Glucono-1,5-lactone 6-phosphate + NADPH + H+ (R02736, EC 1.1.1.363, 1.1.1.49). Catalysed by glucose-6-phosphate 1-dehydrogenase: JCM7686_0839. Alternatively: beta-D-Glucose 6-phosphate + NAD+ <=> D-Glucono-1,5-lactone 6-phosphate + NADH + H+ (R10907, EC 1.1.1.363). Catalysed by glucose-6-phosphate 1-dehydrogenase: JCM7686_0839.
(2) D-Glucono-1,5-lactone 6-phosphate => 6-Phospho-D-gluconate. D-Glucono-1,5-lactone 6-phosphate + H2O <=> 6-Phospho-D-gluconate (R02035, EC 3.1.1.31). Catalysed by 6-phosphogluconolactonase: JCM7686_0840.
(3) 6-Phospho-D-gluconate => D-Ribulose 5-phosphate. 6-Phospho-D-gluconate + NADP+ <=> D-Ribulose 5-phosphate + CO2 + NADPH + H+ (R01528, EC 1.1.1.44). Catalysed by 6-phosphogluconate dehydrogenase: JCM7686_pAMI6p007. Alternatively: 6-Phospho-D-gluconate + NAD+ <=> D-Ribulose 5-phosphate + CO2 + NADH + H+ (R10221, EC 1.1.1.343). Catalysed by 6-phosphogluconate dehydrogenase: JCM7686_pAMI6p007.
(4) D-Ribulose 5-phosphate <=> D-Xylulose 5-phosphate (R01529, EC 5.1.3.1). Catalysed by ribulose-phosphate 3-epimerase: JCM7686_2973.
(5) From the product of step 3: D-Ribulose 5-phosphate <=> D-Ribose 5-phosphate. D-Ribose 5-phosphate <=> D-Ribulose 5-phosphate (R01056, EC 5.3.1.6). Catalysed by ribose 5-phosphate isomerase A: JCM7686_1387.
(6) D-Ribose 5-phosphate + D-Xylulose 5-phosphate <=> Sedoheptulose 7-phosphate + D-Glyceraldehyde 3-phosphate. Sedoheptulose 7-phosphate + D-Glyceraldehyde 3-phosphate <=> D-Ribose 5-phosphate + D-Xylulose 5-phosphate (R01641, EC 2.2.1.1). Catalysed by transketolase: JCM7686_1570.
(7) Sedoheptulose 7-phosphate + D-Glyceraldehyde 3-phosphate <=> D-Erythrose 4-phosphate + D-Fructose 6-phosphate (R08575, EC 2.2.1.2). Catalysed by transaldolase: JCM7686_0399.
(8) D-Erythrose 4-phosphate + D-Xylulose 5-phosphate <=> D-Fructose 6-phosphate + D-Glyceraldehyde 3-phosphate. D-Fructose 6-phosphate + D-Glyceraldehyde 3-phosphate <=> D-Erythrose 4-phosphate + D-Xylulose 5-phosphate (R01067, EC 2.2.1.1). Catalysed by transketolase: JCM7686_1570.
(9) D-Fructose 6-phosphate <=> alpha-D-Glucose 6-phosphate. alpha-D-Glucose 6-phosphate <=> D-Fructose 6-phosphate (R13199, EC 5.3.1.9). Catalysed by glucose-6-phosphate isomerase: JCM7686_0841.
(10) alpha-D-Glucose 6-phosphate <=> beta-D-Glucose 6-phosphate (R02739, EC 5.3.1.9). Catalysed by glucose-6-phosphate isomerase: JCM7686_0841.

## Citrate cycle (TCA cycle, Krebs cycle) (module M00009, complete in this genome)
(1) Acetyl-CoA + Oxaloacetate <=> Citrate. Citrate + CoA <=> Acetyl-CoA + H2O + Oxaloacetate (R00351, EC 2.3.3.1, 2.3.3.5). Catalysed by citrate synthase: JCM7686_2341; 2-methylcitrate synthase: JCM7686_pAMI6p128.
(2) Citrate => Isocitrate. Citrate <=> cis-Aconitate + H2O (R01325, EC 4.2.1.3). Catalysed by aconitate hydratase: JCM7686_0938. Then: Isocitrate <=> cis-Aconitate + H2O (R01900, EC 4.2.1.3). Catalysed by aconitate hydratase: JCM7686_0938. Alternatively: Citrate <=> Isocitrate (R01324, EC 4.2.1.3). Catalysed by aconitate hydratase: JCM7686_0938.
(3) Isocitrate => 2-Oxoglutarate. Isocitrate + NADP+ <=> Oxalosuccinate + NADPH + H+ (R01899, EC 1.1.1.42). Catalysed by isocitrate dehydrogenase: JCM7686_2826. Then: Oxalosuccinate <=> 2-Oxoglutarate + CO2 (R00268, EC 1.1.1.42). Catalysed by isocitrate dehydrogenase: JCM7686_2826. Alternatively: Isocitrate + NADP+ <=> 2-Oxoglutarate + CO2 + NADPH + H+ (R00267, EC 1.1.1.42). Catalysed by isocitrate dehydrogenase: JCM7686_2826.
(4) 2-Oxoglutarate + Enzyme N6-(lipoyl)lysine => [Dihydrolipoyllysine-residue succinyltransferase] S-succinyldihydrolipoyllysine. 2-Oxoglutarate + Thiamin diphosphate <=> 3-Carboxy-1-hydroxypropyl-ThPP + CO2 (R00621, EC 1.2.4.2). Catalysed by 2-oxoglutarate dehydrogenase E1 component: JCM7686_2582. Then: 3-Carboxy-1-hydroxypropyl-ThPP + Enzyme N6-(lipoyl)lysine <=> [Dihydrolipoyllysine-residue succinyltransferase] S-succinyldihydrolipoyllysine + Thiamin diphosphate (R03316, EC 1.2.4.2). Catalysed by 2-oxoglutarate dehydrogenase E1 component: JCM7686_2582. Alternatively: 2-Oxoglutarate + Enzyme N6-(lipoyl)lysine <=> [Dihydrolipoyllysine-residue succinyltransferase] S-succinyldihydrolipoyllysine + CO2 (R01700, EC 1.2.4.2). Catalysed by 2-oxoglutarate dehydrogenase E1 component: JCM7686_2582.
(5) [Dihydrolipoyllysine-residue succinyltransferase] S-succinyldihydrolipoyllysine => Succinyl-CoA + Enzyme N6-(dihydrolipoyl)lysine. Succinyl-CoA + Enzyme N6-(dihydrolipoyl)lysine <=> CoA + [Dihydrolipoyllysine-residue succinyltransferase] S-succinyldihydrolipoyllysine (R02570, EC 2.3.1.61). Catalysed by 2-oxoglutarate dehydrogenase E2 component (dihydrolipoamide succinyltransferase): JCM7686_2583.
(6) Enzyme N6-(dihydrolipoyl)lysine => Enzyme N6-(lipoyl)lysine. Enzyme N6-(dihydrolipoyl)lysine + NAD+ <=> Enzyme N6-(lipoyl)lysine + NADH + H+ (R07618, EC 1.8.1.4). Catalysed by dihydrolipoyl dehydrogenase: JCM7686_2526, JCM7686_2588, JCM7686_3331.
(7) Succinyl-CoA <=> Succinate. ATP + Succinate + CoA <=> ADP + Orthophosphate + Succinyl-CoA (R00405, EC 6.2.1.5). Catalysed by succinyl-CoA synthetase alpha subunit: JCM7686_2580; succinyl-CoA synthetase beta subunit: JCM7686_2578. Alternatively: Succinyl-CoA + Acetate <=> Acetyl-CoA + Succinate (R10343, EC 2.8.3.18). Catalysed by succinyl-CoA:acetate CoA-transferase: JCM7686_0928.
(8) Succinate <=> Fumarate. Quinone + Succinate <=> Hydroquinone + Fumarate (R02164, EC 1.3.5.1). Catalysed by succinate dehydrogenase flavoprotein subunit: JCM7686_2567; succinate dehydrogenase iron-sulfur subunit: JCM7686_2564; succinate dehydrogenase cytochrome b subunit: JCM7686_2569; succinate dehydrogenase membrane anchor subunit: JCM7686_2568.
(9) Fumarate <=> (S)-Malate. (S)-Malate <=> Fumarate + H2O (R01082, EC 4.2.1.2). Catalysed by fumarate hydratase, class II: JCM7686_0865.
(10) (S)-Malate <=> Oxaloacetate. (S)-Malate + NAD+ <=> Oxaloacetate + NADH + H+ (R00342, EC 1.1.1.37). Catalysed by malate dehydrogenase: JCM7686_2576.

## Glyoxylate cycle (module M00012, complete in this genome)
(1) Acetyl-CoA + Oxaloacetate <=> Citrate. Reaction R00351 (JCM7686_2341, JCM7686_pAMI6p128), as in step 1 of module M00009.
(2) Citrate => cis-Aconitate. Reaction R01325 (JCM7686_0938), as in step 2 of module M00009.
(3) cis-Aconitate => Isocitrate. Reaction R01900 (JCM7686_0938), as in step 2 of module M00009.
(4) Isocitrate => Glyoxylate. Isocitrate <=> Succinate + Glyoxylate (R00479, EC 4.1.3.1). Catalysed by isocitrate/methylisocitrate lyase: JCM7686_pAMI6p121.
(5) Acetyl-CoA + Glyoxylate => (S)-Malate. (S)-Malate + CoA <=> Acetyl-CoA + H2O + Glyoxylate (R00472, EC 2.3.3.9). Catalysed by malate synthase: JCM7686_1627, JCM7686_pAMI6p120. Alternatively: Reaction R00473 (JCM7686_2763, JCM7686_3168), as in step 10 of module M00373. Then: Reaction R10612 (JCM7686_2574), as in step 11 of module M00373.
(6) (S)-Malate <=> Oxaloacetate. Reaction R00342 (JCM7686_2576), as in step 10 of module M00009.

## Glycolysis, core module involving three-carbon compounds (module M00002, complete in this genome)
(1) Glycerone phosphate <=> D-Glyceraldehyde 3-phosphate. D-Glyceraldehyde 3-phosphate <=> Glycerone phosphate (R01015, EC 5.3.1.1). Catalysed by triosephosphate isomerase (TIM): JCM7686_0932.
(2) D-Glyceraldehyde 3-phosphate <=> 3-Phospho-D-glyceroyl phosphate. D-Glyceraldehyde 3-phosphate + Orthophosphate + NAD+ <=> 3-Phospho-D-glyceroyl phosphate + NADH + H+ (R01061, EC 1.2.1.12). Catalysed by glyceraldehyde 3-phosphate dehydrogenase (phosphorylating): JCM7686_0710.
(3) 3-Phospho-D-glyceroyl phosphate <=> 3-Phospho-D-glycerate. ATP + 3-Phospho-D-glycerate <=> ADP + 3-Phospho-D-glyceroyl phosphate (R01512, EC 2.7.2.3). Catalysed by phosphoglycerate kinase: JCM7686_0857.
(4) 3-Phospho-D-glycerate <=> 2-Phospho-D-glycerate. 2-Phospho-D-glycerate <=> 3-Phospho-D-glycerate (R01518, EC 5.4.2.12). Catalysed by 2,3-bisphosphoglycerate-independent phosphoglycerate mutase: JCM7686_0391.
(5) 2-Phospho-D-glycerate <=> Phosphoenolpyruvate. 2-Phospho-D-glycerate <=> Phosphoenolpyruvate + H2O (R00658, EC 4.2.1.11). Catalysed by enolase 1/2/3: JCM7686_1636.
(6) Phosphoenolpyruvate => Pyruvate. ATP + Pyruvate <=> ADP + Phosphoenolpyruvate (R00200, EC 2.7.1.40). Catalysed by pyruvate kinase: JCM7686_0404.

## Entner-Doudoroff pathway, glucose-6P => glyceraldehyde-3P + pyruvate (module M00008, complete in this genome)
(1) beta-D-Glucose 6-phosphate => D-Glucono-1,5-lactone 6-phosphate. Reaction R02736 (JCM7686_0839), as in step 1 of module M00004.
(2) D-Glucono-1,5-lactone 6-phosphate => 6-Phospho-D-gluconate. Reaction R02035 (JCM7686_0840), as in step 2 of module M00004.
(3) 6-Phospho-D-gluconate => 2-Dehydro-3-deoxy-6-phospho-D-gluconate. 6-Phospho-D-gluconate <=> 2-Dehydro-3-deoxy-6-phospho-D-gluconate + H2O (R02036, EC 4.2.1.12). Catalysed by phosphogluconate dehydratase: JCM7686_0836.
(4) 2-Dehydro-3-deoxy-6-phospho-D-gluconate <=> D-Glyceraldehyde 3-phosphate + Pyruvate (R05605, EC 4.1.2.14). Catalysed by 2-dehydro-3-deoxyphosphogluconate aldolase / (4S)-4-hydroxy-2-oxoglutarate aldolase: JCM7686_1600.

## Glycine cleavage system (module M00621, complete in this genome)
(1) Glycine + Lipoylprotein <=> [Protein]-S8-aminomethyldihydrolipoyllysine + CO2 (R03425, EC 1.4.4.2). Catalysed by glycine cleavage system P protein (glycine dehydrogenase): JCM7686_3375; glycine cleavage system P protein (glycine dehydrogenase) subunit 1: JCM7686_pAMI4p131; glycine cleavage system P protein (glycine dehydrogenase) subunit 2: JCM7686_pAMI4p132.
(2) [Protein]-S8-aminomethyldihydrolipoyllysine + Tetrahydrofolate <=> Dihydrolipoylprotein + 5,10-Methylenetetrahydrofolate + Ammonia (R04125, EC 2.1.2.10). Catalysed by glycine cleavage system T protein (aminomethyltransferase): JCM7686_3377, JCM7686_pAMI1p090, JCM7686_pAMI6p069, JCM7686_pAMI6p074.
(3) Dihydrolipoylprotein => Lipoylprotein. Dihydrolipoylprotein + NAD+ <=> Lipoylprotein + NADH + H+ (R03815, EC 1.8.1.4). Catalysed by dihydrolipoyl dehydrogenase: JCM7686_2526, JCM7686_2588, JCM7686_3331.
(4) From the substrate of step 2: Glycine + Tetrahydrofolate => Ammonia + 5,10-Methylenetetrahydrofolate. Glycine + Tetrahydrofolate + NAD+ <=> 5,10-Methylenetetrahydrofolate + Ammonia + CO2 + NADH + H+ (R01221, EC 1.4.1.27). Catalysed by glycine cleavage system P protein (glycine dehydrogenase): JCM7686_3375; glycine cleavage system P protein (glycine dehydrogenase) subunit 1: JCM7686_pAMI4p131; glycine cleavage system P protein (glycine dehydrogenase) subunit 2: JCM7686_pAMI4p132; dihydrolipoyl dehydrogenase: JCM7686_2526, JCM7686_2588, JCM7686_3331; glycine cleavage system T protein (aminomethyltransferase): JCM7686_3377, JCM7686_pAMI1p090, JCM7686_pAMI6p069, JCM7686_pAMI6p074; glycine cleavage system H protein: JCM7686_3376.

## Serine biosynthesis, glycerate-3P => serine (module M00020, complete in this genome)
(1) 3-Phospho-D-glycerate => 3-Phosphonooxypyruvate. 3-Phospho-D-glycerate + NAD+ <=> 3-Phosphonooxypyruvate + NADH + H+ (R01513, EC 1.1.1.95). Catalysed by D-3-phosphoglycerate dehydrogenase / 2-oxoglutarate reductase: JCM7686_1441, JCM7686_3155.
(2) 3-Phosphonooxypyruvate => O-Phospho-L-serine. O-Phospho-L-serine + 2-Oxoglutarate <=> 3-Phosphonooxypyruvate + L-Glutamate (R04173, EC 2.6.1.52). Catalysed by phosphoserine aminotransferase: JCM7686_3156.
(3) O-Phospho-L-serine => L-Serine. O-Phospho-L-serine + H2O <=> L-Serine + Orthophosphate (R00582, EC 3.1.3.3). Catalysed by phosphoserine phosphatase: JCM7686_3157.

## Cysteine biosynthesis, serine => cysteine (module M00021, complete in this genome)
(1) L-Serine => O-Acetyl-L-serine. L-Serine + Acetyl-CoA <=> O-Acetyl-L-serine + CoA (R00586, EC 2.3.1.30). Catalysed by serine O-acetyltransferase: JCM7686_0609, JCM7686_1192, JCM7686_pAMI5p008.
(2) O-Acetyl-L-serine + Hydrogen sulfide => L-Cysteine. O-Acetyl-L-serine + Hydrogen sulfide <=> L-Cysteine + Acetate (R00897, EC 2.5.1.47). Catalysed by cysteine synthase: JCM7686_1027, JCM7686_pAMI5p186.

## Phosphate acetyltransferase-acetate kinase pathway, acetyl-CoA => acetate (module M00579, complete in this genome)
(1) Acetyl-CoA <=> Acetyl phosphate. Acetyl-CoA + Orthophosphate <=> CoA + Acetyl phosphate (R00230, EC 2.3.1.8). Catalysed by phosphate acetyltransferase: JCM7686_pAMI8p188.
(2) Acetyl phosphate <=> Acetate. ATP + Acetate <=> ADP + Acetyl phosphate (R00315, EC 2.7.2.1). Catalysed by acetate kinase: JCM7686_pAMI8p187.

## CAM (Crassulacean acid metabolism), light (module M00169, complete in this genome)
(1) (S)-Malate <=> Pyruvate + CO2. (S)-Malate + NADP+ <=> Pyruvate + CO2 + NADPH + H+ (R00216, EC 1.1.1.40). Catalysed by malate dehydrogenase (oxaloacetate-decarboxylating)(NADP+): JCM7686_2485, JCM7686_3116.
(2) Pyruvate => Phosphoenolpyruvate. ATP + Pyruvate + Orthophosphate <=> AMP + Phosphoenolpyruvate + Diphosphate (R00206, EC 2.7.9.1). Catalysed by pyruvate, orthophosphate dikinase: JCM7686_2602.

## Reductive pentose phosphate cycle (Calvin cycle) (module M00165, partly present)
(1) CO2 + D-Ribulose 1,5-bisphosphate => 3-Phospho-D-glycerate. Reaction R00024. No gene is listed for this step.
(2) 3-Phospho-D-glycerate <=> 3-Phospho-D-glyceroyl phosphate. Reaction R01512 (JCM7686_0857), as in step 3 of module M00002.
(3) 3-Phospho-D-glyceroyl phosphate <=> D-Glyceraldehyde 3-phosphate. Reaction R01061 (JCM7686_0710), as in step 2 of module M00002.
(4) D-Glyceraldehyde 3-phosphate <=> Glycerone phosphate. Reaction R01015 (JCM7686_0932), as in step 1 of module M00002.
(5) D-Glyceraldehyde 3-phosphate + Glycerone phosphate <=> D-Fructose 1,6-bisphosphate. D-Fructose 1,6-bisphosphate <=> Glycerone phosphate + D-Glyceraldehyde 3-phosphate (R01068, EC 4.1.2.13). Catalysed by fructose-bisphosphate aldolase, class I: JCM7686_0855.
(6) D-Fructose 1,6-bisphosphate => D-Fructose 6-phosphate. D-Fructose 1,6-bisphosphate + H2O <=> D-Fructose 6-phosphate + Orthophosphate (R00762, EC 3.1.3.11). Catalysed by fructose-1,6-bisphosphatase II / sedoheptulose-1,7-bisphosphatase: JCM7686_1079.
(7) D-Fructose 6-phosphate + D-Glyceraldehyde 3-phosphate <=> D-Erythrose 4-phosphate + D-Xylulose 5-phosphate. Reaction R01067 (JCM7686_1570), as in step 8 of module M00004.
(8) D-Erythrose 4-phosphate + Glycerone phosphate => Sedoheptulose 1,7-bisphosphate. Sedoheptulose 1,7-bisphosphate <=> Glycerone phosphate + D-Erythrose 4-phosphate (R01829, EC 4.1.2.13). Catalysed by fructose-bisphosphate aldolase, class I: JCM7686_0855.
(9) From the product of step 7: D-Erythrose 4-phosphate + D-Fructose 6-phosphate <=> Sedoheptulose 7-phosphate + D-Glyceraldehyde 3-phosphate. Reaction R08575 (JCM7686_0399), as in step 7 of module M00004.
(10) From the product of step 8: Sedoheptulose 1,7-bisphosphate => Sedoheptulose 7-phosphate. Sedoheptulose 1,7-bisphosphate + H2O <=> Sedoheptulose 7-phosphate + Orthophosphate (R01845, EC 3.1.3.11, 3.1.3.37). Catalysed by fructose-1,6-bisphosphatase II / sedoheptulose-1,7-bisphosphatase: JCM7686_1079.
(11) Sedoheptulose 7-phosphate + D-Glyceraldehyde 3-phosphate <=> D-Ribose 5-phosphate + D-Xylulose 5-phosphate. Reaction R01641 (JCM7686_1570), as in step 6 of module M00004.
(12) D-Ribose 5-phosphate <=> D-Ribulose 5-phosphate. Reaction R01056 (JCM7686_1387), as in step 5 of module M00004.
(13) From the product of step 11: D-Xylulose 5-phosphate <=> D-Ribulose 5-phosphate. Reaction R01529 (JCM7686_2973), as in step 4 of module M00004.
(14) D-Ribulose 5-phosphate => D-Ribulose 1,5-bisphosphate. ATP + D-Ribulose 5-phosphate <=> ADP + D-Ribulose 1,5-bisphosphate (R01523, EC 2.7.1.19). Catalysed by phosphoribulokinase: JCM7686_2974.

## 3-Hydroxypropionate bi-cycle (module M00376, partly present)
(1) Acetyl-CoA => Malonyl-CoA. ATP + Acetyl-CoA + HCO3- <=> ADP + Orthophosphate + Malonyl-CoA (R00742, EC 6.4.1.2). Catalysed by acetyl-CoA carboxylase, biotin carboxylase subunit: JCM7686_1574; acetyl-CoA carboxylase carboxyl transferase subunit alpha: JCM7686_3051; acetyl-CoA carboxylase carboxyl transferase subunit beta: JCM7686_0551; acetyl-CoA carboxylase biotin carboxyl carrier protein: JCM7686_1573; acetyl-CoA/propionyl-CoA/long-chain acyl-CoA carboxylase, biotin carboxylase, biotin carboxyl carrier protein: JCM7686_pAMI4p084.
(2) Malonyl-CoA => 3-Oxopropanoate. Reaction R00740. No gene is listed for this step.
(3) 3-Oxopropanoate => 3-Hydroxypropanoate. Reaction R09289. No gene is listed for this step.
(4) 3-Hydroxypropanoate => 3-Hydroxypropionyl-CoA. Reaction R09286. No gene is listed for this step.
(5) 3-Hydroxypropionyl-CoA => Propenoyl-CoA. 3-Hydroxypropionyl-CoA <=> Propenoyl-CoA + H2O (R03045, EC 4.2.1.17). Catalysed by 3-hydroxyacyl-CoA dehydrogenase / enoyl-CoA hydratase / 3-hydroxybutyryl-CoA epimerase: JCM7686_0626.
(6) Propenoyl-CoA => Propanoyl-CoA. Reaction R00919. No gene is listed for this step.
(7) Propanoyl-CoA => (S)-Methylmalonyl-CoA. Reaction R01859 (JCM7686_1909, JCM7686_1905, JCM7686_pAMI4p084), as in step 12 of module M00373.
(8) (S)-Methylmalonyl-CoA => (R)-Methylmalonyl-CoA. Reaction R02765 (JCM7686_2438), as in step 13 of module M00373.
(9) (R)-Methylmalonyl-CoA => Succinyl-CoA. Reaction R00833 (JCM7686_1912), as in step 14 of module M00373.
(10) Succinyl-CoA <=> Succinate. Reaction R00406. No gene is listed for this step.
(11) Succinate <=> Fumarate. Reaction R02164 (JCM7686_2567, JCM7686_2564, JCM7686_2569, JCM7686_2568), as in step 8 of module M00009.
(12) Fumarate <=> (S)-Malate. Reaction R01082 (JCM7686_0865), as in step 9 of module M00009.
(13) (S)-Malate <=> L-Malyl-CoA. Reaction R00406. No gene is listed for this step.
(14) L-Malyl-CoA <=> Acetyl-CoA + Glyoxylate. Reaction R00473 (JCM7686_2763, JCM7686_3168), as in step 10 of module M00373.
(15) From the product of step 6: Propanoyl-CoA <=> L-erythro-3-Methylmalyl-CoA. Reaction R00934 (JCM7686_2763, JCM7686_3168), as in step 9 of module M00373.
(16) L-erythro-3-Methylmalyl-CoA <=> 2-Methylfumaryl-CoA. Reaction R05076 (JCM7686_2571), as in step 8 of module M00373.
(17) 2-Methylfumaryl-CoA => 3-Methylfumaryl-CoA. Reaction R09283. No gene is listed for this step.
(18) 3-Methylfumaryl-CoA => (3S)-Citramalyl-CoA. Reaction R09282. No gene is listed for this step.
(19) (3S)-Citramalyl-CoA <=> Acetyl-CoA + Pyruvate (R00237, EC 4.1.3.25). Catalysed by malyl-CoA/(S)-citramalyl-CoA lyase: JCM7686_2763, JCM7686_3168.

## Formaldehyde assimilation, serine pathway (module M00346, partly present)
(1) Glycine => L-Serine. 5,10-Methylenetetrahydrofolate + Glycine + H2O <=> Tetrahydrofolate + L-Serine (R00945, EC 2.1.2.1). Catalysed by glycine hydroxymethyltransferase: JCM7686_1666, JCM7686_2770, JCM7686_2900, JCM7686_pAMI5p249.
(2) L-Serine => Hydroxypyruvate. L-Serine + Glyoxylate <=> Hydroxypyruvate + Glycine (R00588, EC 2.6.1.45). Catalysed by alanine-glyoxylate transaminase / serine-glyoxylate transaminase / serine-pyruvate transaminase: JCM7686_1647.
(3) Hydroxypyruvate => D-Glycerate. Reaction R01388. No gene is listed for this step.
(4) D-Glycerate => 2-Phospho-D-glycerate. D-Glycerate + ATP <=> 2-Phospho-D-glycerate + ADP (R08572, EC 2.7.1.165). Catalysed by glycerate 2-kinase: JCM7686_pAMI5p028.
(5) 2-Phospho-D-glycerate <=> Phosphoenolpyruvate. Reaction R00658 (JCM7686_1636), as in step 5 of module M00002.
(6) Phosphoenolpyruvate => Oxaloacetate. Orthophosphate + Oxaloacetate <=> H2O + Phosphoenolpyruvate + CO2 (R00345, EC 4.1.1.31). Catalysed by phosphoenolpyruvate carboxylase: JCM7686_2769.
(7) Oxaloacetate <=> (S)-Malate. Reaction R00342 (JCM7686_2576), as in step 10 of module M00009.
(8) (S)-Malate => L-Malyl-CoA. ATP + (S)-Malate + CoA <=> ADP + Orthophosphate + L-Malyl-CoA (R01256, EC 6.2.1.9). Catalysed by malate-CoA ligase subunit alpha: JCM7686_2767; malate-CoA ligase subunit beta: JCM7686_2766.
(9) L-Malyl-CoA <=> Glyoxylate. Reaction R00473 (JCM7686_2763, JCM7686_3168), as in step 10 of module M00373.
(10) Glyoxylate => Glycine. Reaction R00588 (JCM7686_1647), as in step 2 of module M00346.

## Photorespiration (module M00532, partly present)
(1) D-Ribulose 1,5-bisphosphate => 2-Phosphoglycolate + 3-Phospho-D-glycerate. Reaction R03140. No gene is listed for this step.
(2) 2-Phosphoglycolate => Glycolate. Reaction R01334. No gene is listed for this step.
(3) Glycolate + Oxygen => Glyoxylate + Hydrogen peroxide. Reaction R00475. No gene is listed for this step.
(4) Hydrogen peroxide => Oxygen. 2 Hydrogen peroxide <=> Oxygen + 2 H2O (R00009, EC 1.11.1.6). Catalysed by catalase: JCM7686_pAMI4p330.
(5) From the product of step 3: Glyoxylate + L-Glutamate => 2-Oxoglutarate + Glycine. Glycine + 2-Oxoglutarate <=> Glyoxylate + L-Glutamate (R00372, EC 2.6.1.44). Catalysed by alanine-glyoxylate transaminase / serine-glyoxylate transaminase / serine-pyruvate transaminase: JCM7686_1647.
  Alternative to step 5: Glyoxylate => Glycine. L-Alanine + Glyoxylate <=> Pyruvate + Glycine (R00369, EC 2.6.1.44). Catalysed by alanine-glyoxylate transaminase / serine-glyoxylate transaminase / serine-pyruvate transaminase: JCM7686_1647.
(6) Glycine => L-Serine. Reaction R00945 (JCM7686_1666, JCM7686_2770, JCM7686_2900, JCM7686_pAMI5p249), as in step 1 of module M00346.
(7) L-Serine + Glyoxylate => Hydroxypyruvate + Glycine. Reaction R00588 (JCM7686_1647), as in step 2 of module M00346.
(8) Hydroxypyruvate => D-Glycerate. Reaction R01388 or R01392. No gene is listed for this step.
(9) D-Glycerate => 3-Phospho-D-glycerate. Reaction R01514. No gene is listed for this step.
(10) From the product of step 7: Glycine => Ammonia. Reaction R01221 (JCM7686_3375, JCM7686_pAMI4p131, JCM7686_pAMI4p132, JCM7686_2526, JCM7686_2588, JCM7686_3331, JCM7686_3377, JCM7686_pAMI1p090, JCM7686_pAMI6p069, JCM7686_pAMI6p074, JCM7686_3376), as in step 4 of module M00621.

## Further reactions
  Crotonoyl-CoA <=> (S)-3-Hydroxybutanoyl-CoA. (S)-3-Hydroxybutanoyl-CoA <=> Crotonoyl-CoA + H2O (R03026, EC 4.2.1.150, 4.2.1.17). Catalysed by short-chain-enoyl-CoA hydratase: JCM7686_0664; 3-hydroxyacyl-CoA dehydrogenase / enoyl-CoA hydratase / 3-hydroxybutyryl-CoA epimerase: JCM7686_0626.
  (S)-3-Hydroxybutanoyl-CoA <=> Acetoacetyl-CoA. (S)-3-Hydroxybutanoyl-CoA + NAD+ <=> Acetoacetyl-CoA + NADH + H+ (R01975, EC 1.1.1.35). Catalysed by 3-hydroxyacyl-CoA dehydrogenase / enoyl-CoA hydratase / 3-hydroxybutyryl-CoA epimerase: JCM7686_0626; 3-hydroxyacyl-CoA dehydrogenase: JCM7686_1135.
  Pyruvate => Oxaloacetate. ATP + Pyruvate + HCO3- <=> ADP + Orthophosphate + Oxaloacetate (R00344, EC 6.4.1.1). Catalysed by pyruvate carboxylase: JCM7686_0561.
  alpha-D-Glucose => alpha-D-Glucose 6-phosphate. ATP + alpha-D-Glucose <=> ADP + alpha-D-Glucose 6-phosphate (R01786, EC 2.7.1.2). Catalysed by glucokinase: JCM7686_pAMI5p229.
  Acetate => Acetyl-CoA. ATP + Acetate + CoA <=> AMP + Diphosphate + Acetyl-CoA (R00235, EC 6.2.1.1). Catalysed by acetyl-CoA synthetase: JCM7686_1982.
  Formate + Tetrahydrofolate => 10-Formyltetrahydrofolate. Tetrahydrofolate + Formate + ATP <=> ADP + Orthophosphate + 10-Formyltetrahydrofolate (R00943, EC 6.3.4.3). Catalysed by formate--tetrahydrofolate ligase: JCM7686_pAMI6p042.
  10-Formyltetrahydrofolate => 5,10-Methenyltetrahydrofolate. 5,10-Methenyltetrahydrofolate + H2O <=> 10-Formyltetrahydrofolate + H+ (R01655, EC 3.5.4.9). Catalysed by methylenetetrahydrofolate dehydrogenase (NADP+) / methenyltetrahydrofolate cyclohydrolase: JCM7686_pAMI5p256, JCM7686_pAMI6p077, JCM7686_pAMI6p095.
  5,10-Methenyltetrahydrofolate => 5,10-Methylenetetrahydrofolate. 5,10-Methylenetetrahydrofolate + NADP+ <=> 5,10-Methenyltetrahydrofolate + NADPH (R01220, EC 1.5.1.5). Catalysed by methylenetetrahydrofolate dehydrogenase (NADP+) / methenyltetrahydrofolate cyclohydrolase: JCM7686_pAMI5p256, JCM7686_pAMI6p077, JCM7686_pAMI6p095.
  5,10-Methylenetetrahydrofolate => 5-Methyltetrahydrofolate. 5-Methyltetrahydrofolate + NAD+ <=> 5,10-Methylenetetrahydrofolate + NADH + H+ (R07168, EC 1.5.1.54). Catalysed by methylenetetrahydrofolate reductase (NADH): JCM7686_0496, JCM7686_1484, JCM7686_pAMI1p098.
  Propanoyl-CoA => Propenoyl-CoA. Electron-transferring flavoprotein + Propanoyl-CoA <=> Reduced electron-transferring flavoprotein + Propenoyl-CoA (R04432, EC 1.3.8.1). Catalysed by butyryl-CoA dehydrogenase: JCM7686_pAMI5p172.
  3-Oxopropanoate => Acetyl-CoA. 3-Oxopropanoate + CoA + NAD+ <=> Acetyl-CoA + CO2 + NADH + H+ (R00705, EC 1.2.1.18, 1.2.1.27). Catalysed by malonate-semialdehyde dehydrogenase (acetylating) / methylmalonate-semialdehyde dehydrogenase: JCM7686_0697.
  3-Oxopropanoate => Acetyl-CoA. 3-Oxopropanoate + CoA + NADP+ <=> Acetyl-CoA + CO2 + NADPH + H+ (R00706, EC 1.2.1.18). Catalysed by malonate-semialdehyde dehydrogenase (acetylating) / methylmalonate-semialdehyde dehydrogenase: JCM7686_0697.
  2-Dehydro-3-deoxy-D-gluconate => 2-Dehydro-3-deoxy-6-phospho-D-gluconate. ATP + 2-Dehydro-3-deoxy-D-gluconate <=> ADP + 2-Dehydro-3-deoxy-6-phospho-D-gluconate (R01541, EC 2.7.1.45). Catalysed by 2-dehydro-3-deoxygluconokinase: JCM7686_1173, JCM7686_pAMI4p159.
  Oxaloacetate => Phosphoenolpyruvate. ATP + Oxaloacetate <=> ADP + Phosphoenolpyruvate + CO2 (R00341, EC 4.1.1.49). Catalysed by phosphoenolpyruvate carboxykinase (ATP): JCM7686_0645.
  D-Ribose 5-phosphate <=> 5-Phospho-alpha-D-ribose 1-diphosphate. ATP + D-Ribose 5-phosphate <=> AMP + 5-Phospho-alpha-D-ribose 1-diphosphate (R01049, EC 2.7.6.1). Catalysed by ribose-phosphate pyrophosphokinase: JCM7686_2144.
  2-Methylcitrate => (Z)-But-2-ene-1,2,3-tricarboxylate. 2-Methylcitrate <=> (Z)-But-2-ene-1,2,3-tricarboxylate + H2O (R04424, EC 4.2.1.79). Catalysed by 2-methylcitrate dehydratase: JCM7686_pAMI6p127.
  Pyruvate => Acetyl-CoA. Pyruvate + CoA + NAD+ <=> Acetyl-CoA + CO2 + NADH + H+ (R00209, EC 1.2.1.104). Catalysed by pyruvate dehydrogenase E1 component subunit alpha: JCM7686_1055; pyruvate dehydrogenase E1 component subunit beta: JCM7686_1054; dihydrolipoyl dehydrogenase: JCM7686_2526, JCM7686_2588, JCM7686_3331; pyruvate dehydrogenase E2 component (dihydrolipoyllysine-residue acetyltransferase): JCM7686_1053.
  Butanoyl-CoA => Crotonoyl-CoA. Butanoyl-CoA + FAD <=> FADH2 + Crotonoyl-CoA (R01175, EC 1.3.8.1). Catalysed by butyryl-CoA dehydrogenase: JCM7686_pAMI5p172.
  (S)-3-Hydroxybutanoyl-CoA <=> Acetoacetyl-CoA. (S)-3-Hydroxybutanoyl-CoA + NADP+ <=> Acetoacetyl-CoA + NADPH + H+ (R01976, EC 1.1.1.157). Catalysed by 3-hydroxybutyryl-CoA dehydrogenase: JCM7686_0361.
  2-Oxoglutarate => Succinyl-CoA. 2-Oxoglutarate + CoA + NAD+ <=> Succinyl-CoA + CO2 + NADH + H+ (R08549, EC 1.2.1.105). Catalysed by 2-oxoglutarate dehydrogenase E1 component: JCM7686_2582; dihydrolipoyl dehydrogenase: JCM7686_2526, JCM7686_2588, JCM7686_3331; 2-oxoglutarate dehydrogenase E2 component (dihydrolipoamide succinyltransferase): JCM7686_2583.
  alpha-D-Glucose 6-phosphate <=> beta-D-Fructose 6-phosphate (R02740, EC 5.3.1.9). Catalysed by glucose-6-phosphate isomerase: JCM7686_0841.
  L-Serine => Ammonia + Pyruvate. L-Serine <=> Pyruvate + Ammonia (R00220, EC 4.3.1.17, 4.3.1.19). Catalysed by L-serine dehydratase: JCM7686_0573; threonine dehydratase: JCM7686_1648, JCM7686_2701.
  Formate => CO2. Formate + NAD+ <=> H+ + CO2 + NADH (R00519, EC 1.17.1.9). Catalysed by formate dehydrogenase: JCM7686_2088, JCM7686_pAMI1p027; formate dehydrogenase major subunit: JCM7686_0641, JCM7686_3479, JCM7686_3480; formate dehydrogenase iron-sulfur subunit: JCM7686_0640, JCM7686_3478; formate dehydrogenase subunit delta: JCM7686_0643; formate dehydrogenase subunit gamma: JCM7686_0639, JCM7686_3477.
  Formaldehyde => Formate. S-Formylglutathione + H2O <=> Formate + Glutathione (R00527, EC 3.1.2.12). Catalysed by S-formylglutathione hydrolase: JCM7686_0089.
  Formaldehyde => Formate. Glutathione + Formaldehyde <=> S-(Hydroxymethyl)glutathione (R06982, EC 4.4.1.22). Catalysed by S-(hydroxymethyl)glutathione synthase: JCM7686_0085.
  Formaldehyde => Formate. S-(Hydroxymethyl)glutathione + NAD+ <=> S-Formylglutathione + NADH + H+ (R06983, EC 1.1.1.284). Catalysed by S-(hydroxymethyl)glutathione dehydrogenase / alcohol dehydrogenase: JCM7686_0086.

## Other genes on the map
  JCM7686_pAMI6p129: methylisocitrate lyase [K03417; EC 4.1.3.30]

## Modules complete in this genome
  Serine biosynthesis, glycerate-3P => serine (M00020)
  Cysteine biosynthesis, serine => cysteine (M00021)
  Citrate cycle, first carbon oxidation, oxaloacetate => 2-oxoglutarate (M00010)
  Citrate cycle, second carbon oxidation, 2-oxoglutarate => oxaloacetate (M00011)
  Glyoxylate cycle (M00012)
  Glycolysis, core module involving three-carbon compounds (M00002)
  Pentose phosphate pathway (Pentose phosphate cycle) (M00004)
  PRPP biosynthesis, ribose-5P => PRPP (M00005)
  Pentose phosphate pathway, oxidative phase, glucose-6P => ribulose-5P (M00006)
  Pentose phosphate pathway, non-oxidative phase, fructose-6P => ribose-5P (M00007)
  Entner-Doudoroff pathway, glucose-6P => glyceraldehyde-3P + pyruvate (M00008)
  Citrate cycle (TCA cycle, Krebs cycle) (M00009)
  Ethylmalonyl pathway (M00373)
  Propanoyl-CoA metabolism, propanoyl-CoA => succinyl-CoA (M00741)
  Glycine cleavage system (M00621)
  Phosphate acetyltransferase-acetate kinase pathway, acetyl-CoA => acetate (M00579)
  CAM (Crassulacean acid metabolism), dark (M00168)
  Pyruvate oxidation, pyruvate => acetyl-CoA (M00307)
  CAM (Crassulacean acid metabolism), light (M00169)
  Methylcitrate cycle (M00982)
